Pathway: Nucleotide excision repair - Psychrobacter sp. KH172YL61
KEGG pathway pky03420
Organism: Psychrobacter sp. KH172YL61 (Prokaryotes > Bacteria > other Gammaproteobacteria > Psychrobacter)
Projected from a reference pathway through KEGG orthologs, so not all of it need apply to this organism.
Class: Genetic Information Processing > Replication and repair

Genes:
* uvrA2 (PKHYL_19810): excinuclease ABC subunit A [K03701]
* PKHYL_12740: hypothetical protein [K03702]
* PKHYL_12750: hypothetical protein [K03702]
* PKHYL_38650: hypothetical protein [K03703]
* uvrD (PKHYL_25680): DNA helicase [K03657; EC 5.6.2.4]
* polA (PKHYL_06720): DNA polymerase I [K02335; EC 2.7.7.7]
